One subsystem of AGORA2 Salmonella enterica subsp enterica serovar Agona str 53 F 08, a genome-scale metabolic model of Salmonella enterica subsp enterica serovar Agona str 53 F 08, version 2.01: 29 reactions and 37 genes.

1. Methyltransferase, EC 2.1.1.-
   5 Methyltetrahydropteroyltri L glutamate + S-Adenosyl-L-homocysteine + proton <-> S-Adenosyl-L-methionine + Tetrahydropteroyltri L glutamate  (cytosol)
   Genes: WP_000154181.1 or SA53_RS23905

2. S-adenosyl-L-methionine:S-adenosyl-L-methionine 3-amino-3-carboxypropyltransferase
   3 S-Adenosyl-L-methionine <-> 3 5-Methylthioadenosine + 4 proton + Nicotianamine  (cytosol)
   Genes: WP_001537831.1 or SA53_RS14230

3. Adenosylhomocysteinase, EC 3.3.1.1
   S-Adenosyl-L-homocysteine + Water <-> Adenosine + L-homocysteine  (cytosol)
   Genes: WP_001007164.1

4. Cystathionine Beta-Synthase, EC 4.2.1.22
   L-homocysteine + L-serine -> L-cystathionine + Water  (cytosol)
   Genes: 1265676.3.1633_5.peg or 1265676.3.1644_5.peg

5. cystathionine b-lyase, EC 4.4.1.8
   L-cystathionine + Water -> L-homocysteine + Ammonium + Pyruvate  (cytosol)
   Genes: WP_000130270.1 or SA53_RS10865

6. Methionine Synthase, EC 2.1.1.13
   5-Methyltetrahydrofolate + L-homocysteine -> proton + L-methionine + 5,6,7,8-Tetrahydrofolate  (cytosol)
   Genes: 1265676.3.3419.peg

7. Methionine Adenosyltransferase, EC 2.5.1.6
   ATP + Water + L-methionine -> S-Adenosyl-L-methionine + hydrogenphosphate + Diphosphate  (cytosol)
   Genes: SA53_RS10530

8. methionine g lyase, EC 4.4.1.11
   Water + L-methionine -> 2-Oxobutanoate + Methanethiol + Ammonium  (cytosol)
   Genes: SA53_RS15700

9. O-succinylhomoserine lyase (elimination), reversible, EC 4.2.99.9
   Water + O-Succinyl-L-homoserine <-> 2-Oxobutanoate + proton + Ammonium + Succinate  (cytosol)
   Genes: WP_000197213.1 or SA53_RS22835

10. O-succinylhomoserine lyase reversible, EC 4.2.99.9
   L-cysteine + O-Succinyl-L-homoserine <-> L-cystathionine + proton + Succinate  (cytosol)
   Genes: WP_000197213.1 or SA53_RS22835

11. L-methionine methanethiol-lyase
   L-methionine <-> 2-Aminobut-2-enoate + Methanethiol  (cytosol)
   Genes: SA53_RS15700

12. L-methionine-S-oxide reductase, reversible, EC 1.8.4.13, 1.8.4.14
   L-Methionine Sulfoxide + Reduced thioredoxin <-> Water + L-methionine + Oxidized thioredoxin  (cytosol)
   Genes: SA53_RS25595

13. cysteine synthase (Thiosulfate), EC 2.5.1.47
   O-Acetyl-L-serine + Reduced thioredoxin + thiosulfate(2-) <-> Acetate + L-cysteine + proton + Sulfite + Oxidized thioredoxin  (cytosol)
   Genes: WP_001537831.1 or SA53_RS14230

14. Cysteine Desulfhydrase, EC 4.4.1.1
   L-cysteine + Water -> Hydrogen sulfide + Ammonium + Pyruvate  (cytosol)
   Genes: WP_000130270.1 or SA53_RS10865

15. cysteine synthase, EC 2.5.1.47
   O-Acetyl-L-serine + Hydrogen sulfide -> Acetate + L-cysteine + proton  (cytosol)
   Genes: 1265676.3.1633_5.peg or 1265676.3.1644_5.peg

16. Cysteine Transaminase, EC 2.6.1.1, 2.6.1.3
   2-Oxoglutarate + L-cysteine <-> L-glutamate + 3-mercaptopyruvate  (cytosol)
   Genes: WP_000612080.1

17. 2-keto-4-methylthiobutyrate transamination, EC 2.6.1.5, 2.6.1.57
   2-keto-4-methylthiobutyrate + L-glutamate -> 2-Oxoglutarate + L-methionine  (cytosol)
   Genes: SA53_RS08870

18. 3-Mercaptopyruvate:Cyanide Sulfurtransferase, EC 2.8.1.2
   3-mercaptopyruvate + Sulfite -> Pyruvate + thiosulfate(2-)  (cytosol)
   Genes: WP_000090724.1 or SA53_RS25985

19. 3-sulfolactate bisulfite-lyase
   3-Sulfolactate <-> proton + Pyruvate + Sulfite  (cytosol)
   Genes: WP_001237787.1 or SA53_RS11545

20. 3-Mercaptolactate:NAD+ Oxidoreductase, EC 1.1.1.27
   3-Mercaptolactate + Nicotinamide adenine dinucleotide <-> proton + 3-mercaptopyruvate + Nicotinamide adenine dinucleotide - reduced  (cytosol)
   Genes: SA53_RS13235

21. 3-Mercaptopyruvate Sulfurtransferase, EC 2.8.1.2
   hydrogen cyanide + 3-mercaptopyruvate -> proton + Pyruvate + thiocyanate  (cytosol)
   Genes: WP_000090724.1 or SA53_RS25985

22. O-Acetyl-L-homoserine succinate-lyase (adding cysteine), EC 2.5.1.48
   O-Acetyl-L-homoserine + L-cysteine -> Acetate + L-cystathionine + proton  (cytosol)
   Genes: 1265676.3.3564.peg

23. 5 methyltetrahydropteroyltriglutamate homocysteine S methyltransferase, EC 2.1.1.14
   5 Methyltetrahydropteroyltri L glutamate + L-homocysteine -> L-methionine + Tetrahydropteroyltri L glutamate  (cytosol)
   Genes: 1265676.3.3801_18.peg

24. S-adenosylhomocysteine nucleosidase reversible, EC 3.2.2.9
   S-Adenosyl-L-homocysteine + Water <-> Adenine + S-Ribosyl-L-homocysteine  (cytosol)
   Genes: SA53_RS27165 and SA53_RS27165

25. S-ribosylhomocysteine cleavage enzyme, EC 4.4.1.21
   S-Ribosyl-L-homocysteine -> 4,5-dihydroxy-2,3-pentanedione + L-homocysteine  (cytosol)
   Genes: WP_001130195.1 or SA53_RS06880

26. homoserine O-succinyltransferase, EC 2.3.1.46
   L-homoserine + Succinyl-CoA -> Coenzyme A + O-Succinyl-L-homoserine  (cytosol)
   Genes: 1265676.3.3412.peg

27. RE3009C
   Phosphoadenosine phosphosulfate + Reduced thioredoxin -> 2 proton + adenosine 3,5-bismonophosphate(4-) + Sulfite + Oxidized thioredoxin  (cytosol)
   Genes: (unknown gene and SA53_RS09800) or WP_006524712.1

28. Serine acetyltransferase (EC 2.3.1.30)
   Acetyl-CoA + L-serine -> O-Acetyl-L-serine + Coenzyme A  (cytosol)
   Genes: 1265676.3.1409_1.peg or 1265676.3.3432_1.peg

29. L-Serine Ammonia-Lyase Ec:4.3.1.17
   L-serine -> Ammonium + Pyruvate  (cytosol)
   Genes: WP_000622082.1 or ((SA53_RS16255 or SA53_RS09960 or SA53_RS20630 or SA53_RS23290) and (SA53_RS09960 or SA53_RS16255 or SA53_RS23290 or SA53_RS20630))

Subsystem: Methionine and cysteine metabolism